Transport, periplasmatic in Escherichia coli EC302 04 (part 1 of 6)
Subsystem of AGORA2 Escherichia coli EC302 04, a genome-scale metabolic model of Escherichia coli EC302 04, version 2.01. It holds 1156 reactions.

1. 1,5-Diaminopentane diffusion extracellular to periplasm (15DAPtex)
   1,5-Diaminopentane [extracellular space] ⇌ 1,5-Diaminopentane [periplasm]

2. Lysine/Cadaverine antiporter, periplasmatic (CADVtpp)
   1,5-Diaminopentane [cytosol] + proton [periplasm] + L-lysine [periplasm] ⇌ 1,5-Diaminopentane [periplasm] + proton [cytosol] + L-lysine [cytosol]

3. L-lysine reversible transport via proton symport, periplasmatic (LYSt2rpp)
   proton [periplasm] + L-lysine [periplasm] ⇌ proton [cytosol] + L-lysine [cytosol]

4. L-lysine transport out via proton antiport (cytoplasm to extracellular), periplasmatic (LYSt3pp)
   proton [periplasm] + L-lysine [cytosol] → proton [cytosol] + L-lysine [periplasm]

5. L-lysine diffusion extracellular to periplasm (LYS_Ltex)
   L-lysine [extracellular space] ⇌ L-lysine [periplasm]

6. 1,5-Diaminopentane (cadaverine) export, periplasmatic (15DAPtpp)
   1,5-Diaminopentane [cytosol] → 1,5-Diaminopentane [periplasm]

7. 1-hydroxy S-ibuprofen-glucuronide diffusion extracellular to periplasm (1HIBUPGLU_Stex)
   1-hydroxy S-ibuprofen-glucuronide [extracellular space] ⇌ 1-hydroxy S-ibuprofen-glucuronide [periplasm]

8. Glucuronate transport in via proton symport (in),1-hydroxy S-ibuprofen-glucuronide, periplasmatic (1HIBUPGLU_St2pp)
   1-hydroxy S-ibuprofen-glucuronide [periplasm] + proton [periplasm] → 1-hydroxy S-ibuprofen-glucuronide [cytosol] + proton [cytosol]

9. beta-glucuronidase reaction product export,1-hydroxy S-ibuprofen, periplasmatic (1HIBUP_Stepp)
   1-hydroxy S-ibuprofen [cytosol] → 1-hydroxy S-ibuprofen [periplasm]

10. 1-hydroxy S-ibuprofen diffusion extracellular to periplasm (1HIBUP_Stex)
   1-hydroxy S-ibuprofen [extracellular space] ⇌ 1-hydroxy S-ibuprofen [periplasm]

11. 1-OH-midazolam-glucuronide diffusion extracellular to periplasm (1HMDGLUCtex)
   1-OH-midazolam-glucuronide [extracellular space] ⇌ 1-OH-midazolam-glucuronide [periplasm]

12. Glucuronate transport in via proton symport 1-OH-midazolam-glucuronide, periplasmatic (1HMDGLUCt2pp)
   1-OH-midazolam-glucuronide [periplasm] + proton [periplasm] → 1-OH-midazolam-glucuronide [cytosol] + proton [cytosol]

13. beta-glucuronidase reaction product export 1-OH-midazolam, periplasmatic (1OHMDZtepp)
   1-OH-midazolam [cytosol] → 1-OH-midazolam [periplasm]

14. 1-OH-midazolam diffusion extracellular to periplasm (1OHMDZtex)
   1-OH-midazolam [extracellular space] ⇌ 1-OH-midazolam [periplasm]

15. 2-Dehydro-3-deoxy-D-gluconate diffusion extracellular to periplasm (2DDGLCNtex)
   2-Dehydro-3-deoxy-D-gluconate [extracellular space] ⇌ 2-Dehydro-3-deoxy-D-gluconate [periplasm]

16. 2-dehydro-3-deoxy-D-gluconate transport via proton symport, reversible, periplasmatic (DDGLCNt2rpp)
   2-Dehydro-3-deoxy-D-gluconate [periplasm] + proton [periplasm] ⇌ 2-Dehydro-3-deoxy-D-gluconate [cytosol] + proton [cytosol]

17. 2-Demethylmenaquinone 8 diffusion extracellular to periplasm (2DMMQ8tex)
   2-Demethylmenaquinone 8 [extracellular space] ⇌ 2-Demethylmenaquinone 8 [periplasm]

18. 2-Demethylmenaquinone 8 uptake via ABC transporter, periplasmatic (2DMMQ8abcpp)
   2-Demethylmenaquinone 8 [periplasm] + ATP [cytosol] + Water [cytosol] → 2-Demethylmenaquinone 8 [cytosol] + ADP [cytosol] + proton [cytosol] + hydrogenphosphate [cytosol]

19. 2-hydroxy-atorvastatin-acyl-glucuronide diffusion extracellular to periplasm (2HATVACIDGLUCtex)
   2-hydroxy-atorvastatin-acyl-glucuronide [extracellular space] ⇌ 2-hydroxy-atorvastatin-acyl-glucuronide [periplasm]

20. Glucuronate transport in via proton symport 2-hydroxy-atorvastatin-acyl-glucuronide, periplasmatic (2HATVACIDGLUCt2pp)
   2-hydroxy-atorvastatin-acyl-glucuronide [periplasm] + proton [periplasm] → 2-hydroxy-atorvastatin-acyl-glucuronide [cytosol] + proton [cytosol]

21. beta-glucuronidase reaction product export 2-hydroxy-atorvastatin-acid / ortho-hydroxy-atorvastatin acid, periplasmatic (2HATVACIDtepp)
   2-hydroxy-atorvastatin-acid / ortho-hydroxy-atorvastatin acid [cytosol] → 2-hydroxy-atorvastatin-acid / ortho-hydroxy-atorvastatin acid [periplasm]

22. 2-hydroxy-atorvastatin-acid / ortho-hydroxy-atorvastatin acid diffusion extracellular to periplasm (2HATVACIDtex)
   2-hydroxy-atorvastatin-acid / ortho-hydroxy-atorvastatin acid [extracellular space] ⇌ 2-hydroxy-atorvastatin-acid / ortho-hydroxy-atorvastatin acid [periplasm]

23. 2-hydroxy-atorvastatin-lactone-glucuronide diffusion extracellular to periplasm (2HATVLACGLUCtex)
   2-hydroxy-atorvastatin-lactone-glucuronide [extracellular space] ⇌ 2-hydroxy-atorvastatin-lactone-glucuronide [periplasm]

24. Glucuronate transport in via proton symport 2-hydroxy-atorvastatin-lactone-glucuronide, periplasmatic (2HATVLACGLUCt2pp)
   2-hydroxy-atorvastatin-lactone-glucuronide [periplasm] + proton [periplasm] → 2-hydroxy-atorvastatin-lactone-glucuronide [cytosol] + proton [cytosol]

25. beta-glucuronidase reaction product export 2-hydroxy-atorvastatin-lactone / ortho-hydroxy-atorvastatin lactone, periplasmatic (2HATVLACtepp)
   2-hydroxy-atorvastatin-lactone / ortho-hydroxy-atorvastatin lactone [cytosol] → 2-hydroxy-atorvastatin-lactone / ortho-hydroxy-atorvastatin lactone [periplasm]

26. 2-hydroxy-atorvastatin-lactone / ortho-hydroxy-atorvastatin lactone diffusion extracellular to periplasm (2HATVLACtex)
   2-hydroxy-atorvastatin-lactone / ortho-hydroxy-atorvastatin lactone [extracellular space] ⇌ 2-hydroxy-atorvastatin-lactone / ortho-hydroxy-atorvastatin lactone [periplasm]

27. 2-hydroxy S-ibuprofen-glucuronide diffusion extracellular to periplasm (2HIBUPGLU_Stex)
   2-hydroxy S-ibuprofen-glucuronide [extracellular space] ⇌ 2-hydroxy S-ibuprofen-glucuronide [periplasm]

28. Glucuronate transport in via proton symport (in),2-hydroxy S-ibuprofen-glucuronide, periplasmatic (2HIBUPGLU_St2pp)
   2-hydroxy S-ibuprofen-glucuronide [periplasm] + proton [periplasm] → 2-hydroxy S-ibuprofen-glucuronide [cytosol] + proton [cytosol]

29. beta-glucuronidase reaction product export,2-hydroxy-S-ibuprofen, periplasmatic (2HIBUP_Stepp)
   2-hydroxy-S-ibuprofen [cytosol] → 2-hydroxy-S-ibuprofen [periplasm]

30. 2-hydroxy-S-ibuprofen diffusion extracellular to periplasm (2HIBUP_Stex)
   2-hydroxy-S-ibuprofen [extracellular space] ⇌ 2-hydroxy-S-ibuprofen [periplasm]

31. 2-Oxobutanoate diffusion extracellular to periplasm (2OBUTtex)
   2-Oxobutanoate [extracellular space] ⇌ 2-Oxobutanoate [periplasm]

32. 2-Oxobutanoate transport via proton symport, reversible, periplasmatic (2OBUTt2rpp)
   2-Oxobutanoate [periplasm] + proton [periplasm] ⇌ 2-Oxobutanoate [cytosol] + proton [cytosol]

33. 2-Hydroxy Carbamazepine Glucuronide diffusion extracellular to periplasm (2OH_CBZ_GLCtex)
   2-Hydroxy Carbamazepine Glucuronide [extracellular space] ⇌ 2-Hydroxy Carbamazepine Glucuronide [periplasm]

34. Glucuronate transport in via proton symport 2-Hydroxy Carbamazepine Glucuronide, periplasmatic (2OH_CBZ_GLCt2pp)
   2-Hydroxy Carbamazepine Glucuronide [periplasm] + proton [periplasm] → 2-Hydroxy Carbamazepine Glucuronide [cytosol] + proton [cytosol]

35. beta-glucuronidase reaction product export 2-Hydroxycarbamazepine, periplasmatic (2OH_CBZtepp)
   2-Hydroxycarbamazepine [cytosol] → 2-Hydroxycarbamazepine [periplasm]

36. 2-Hydroxycarbamazepine diffusion extracellular to periplasm (2OH_CBZtex)
   2-Hydroxycarbamazepine [extracellular space] ⇌ 2-Hydroxycarbamazepine [periplasm]

37. 2-Hydroxymetronidazole Glucuronide diffusion extracellular to periplasm (2OH_MTZ_GLCtex)
   2-Hydroxymetronidazole Glucuronide [extracellular space] ⇌ 2-Hydroxymetronidazole Glucuronide [periplasm]

38. Glucuronate transport in via proton symport 2-Hydroxymetronidazole Glucuronide, periplasmatic (2OH_MTZ_GLCt2pp)
   2-Hydroxymetronidazole Glucuronide [periplasm] + proton [periplasm] → 2-Hydroxymetronidazole Glucuronide [cytosol] + proton [cytosol]

39. beta-glucuronidase reaction product export 2-Hydroxymetronidazole, periplasmatic (2OH_MTZtepp)
   2-Hydroxymetronidazole [cytosol] → 2-Hydroxymetronidazole [periplasm]

40. 2-Hydroxymetronidazole diffusion extracellular to periplasm (2OH_MTZtex)
   2-Hydroxymetronidazole [extracellular space] ⇌ 2-Hydroxymetronidazole [periplasm]

41. (3,4-dihydroxyphenyl)acetate diffusion extracellular to periplasm (34DHPHAtex)
   (3,4-dihydroxyphenyl)acetate [extracellular space] ⇌ (3,4-dihydroxyphenyl)acetate [periplasm]

42. (3,4-dihydroxyphenyl)acetate transport in via proton symport reversible, periplasmatic (34DHPHAt2rpp)
   (3,4-dihydroxyphenyl)acetate [periplasm] + proton [periplasm] ⇌ (3,4-dihydroxyphenyl)acetate [cytosol] + proton [cytosol]

43. L-dopa diffusion extracellular to periplasm (34DHPHEtex)
   L-dopa [extracellular space] ⇌ L-dopa [periplasm]

44. L-Dopa/Dopamine antiport, periplasmatic (DOPA34DHPHEtpp)
   L-dopa [periplasm] + Dopamine [cytosol] ⇌ L-dopa [cytosol] + Dopamine [periplasm]

45. Dopamine diffusion extracellular to periplasm (DOPAtex)
   Dopamine [extracellular space] ⇌ Dopamine [periplasm]

46. 3-hydroxy S-ibuprofen-glucuronide diffusion extracellular to periplasm (3HIBUPGLU_Stex)
   3-hydroxy S-ibuprofen-glucuronide [extracellular space] ⇌ 3-hydroxy S-ibuprofen-glucuronide [periplasm]

47. Glucuronate transport in via proton symport (in),3-hydroxy S-ibuprofen-glucuronide, periplasmatic (3HIBUPGLU_St2pp)
   3-hydroxy S-ibuprofen-glucuronide [periplasm] + proton [periplasm] → 3-hydroxy S-ibuprofen-glucuronide [cytosol] + proton [cytosol]

48. beta-glucuronidase reaction product export,3-hydroxy S-ibuprofen, periplasmatic (3HIBUP_Stepp)
   3-hydroxy S-ibuprofen [cytosol] → 3-hydroxy S-ibuprofen [periplasm]

49. 3-hydroxy S-ibuprofen diffusion extracellular to periplasm (3HIBUP_Stex)
   3-hydroxy S-ibuprofen [extracellular space] ⇌ 3-hydroxy S-ibuprofen [periplasm]

50. 3-Hydroxyphenylacetate diffusion extracellular to periplasm (3HPHACtex)
   3-Hydroxyphenylacetate [extracellular space] ⇌ 3-Hydroxyphenylacetate [periplasm]

51. 3-Hydroxyphenylacetate transport in via proton symport reversible, periplasmatic (33HPHACt2rpp)
   3-Hydroxyphenylacetate [periplasm] + proton [periplasm] ⇌ 3-Hydroxyphenylacetate [cytosol] + proton [cytosol]

52. beta-glucuronidase reaction product export 3-methoxy-acetaminophen, periplasmatic (3MEACMPtepp)
   3-methoxy-acetaminophen [cytosol] → 3-methoxy-acetaminophen [periplasm]

53. 3-methoxy-acetaminophen diffusion extracellular to periplasm (3MEACMPtex)
   3-methoxy-acetaminophen [extracellular space] ⇌ 3-methoxy-acetaminophen [periplasm]

54. 3-Hydroxy Carbamazepine Glucuronide diffusion extracellular to periplasm (3OH_CBZ_GLCtex)
   3-Hydroxy Carbamazepine Glucuronide [extracellular space] ⇌ 3-Hydroxy Carbamazepine Glucuronide [periplasm]

55. Glucuronate transport in via proton symport 3-Hydroxy Carbamazepine Glucuronide, periplasmatic (3OH_CBZ_GLCt2pp)
   3-Hydroxy Carbamazepine Glucuronide [periplasm] + proton [periplasm] → 3-Hydroxy Carbamazepine Glucuronide [cytosol] + proton [cytosol]

56. beta-glucuronidase reaction product export 3-Hydroxycarbamazepine, periplasmatic (3OH_CBZtepp)
   3-Hydroxycarbamazepine [cytosol] → 3-Hydroxycarbamazepine [periplasm]

57. 3-Hydroxycarbamazepine diffusion extracellular to periplasm (3OH_CBZtex)
   3-Hydroxycarbamazepine [extracellular space] ⇌ 3-Hydroxycarbamazepine [periplasm]

58. 3-Hydroxydesloratadine Glucuronide diffusion extracellular to periplasm (3OH_DLOR_GLCtex)
   3-Hydroxydesloratadine Glucuronide [extracellular space] ⇌ 3-Hydroxydesloratadine Glucuronide [periplasm]

59. Glucuronate transport in via proton symport 3-Hydroxydesloratadine Glucuronide, periplasmatic (3OH_DLOR_GLCt2pp)
   3-Hydroxydesloratadine Glucuronide [periplasm] + proton [periplasm] → 3-Hydroxydesloratadine Glucuronide [cytosol] + proton [cytosol]

60. beta-glucuronidase reaction product export 3-Hydroxydesloratadine, periplasmatic (3OH_DLORtepp)
   3-Hydroxydesloratadine [cytosol] → 3-Hydroxydesloratadine [periplasm]

61. 3-Hydroxydesloratadine diffusion extracellular to periplasm (3OH_DLORtex)
   3-Hydroxydesloratadine [extracellular space] ⇌ 3-Hydroxydesloratadine [periplasm]

62. 3-Hydroxy N-Desethylamiodarone Glucuronide (3-Hydroxy_MDEA_Glc) (M15) diffusion extracellular to periplasm (3OH_MDEA_GLCtex)
   3-Hydroxy N-Desethylamiodarone Glucuronide (3-Hydroxy_MDEA_Glc) (M15) [extracellular space] ⇌ 3-Hydroxy N-Desethylamiodarone Glucuronide (3-Hydroxy_MDEA_Glc) (M15) [periplasm]

63. Glucuronate transport in via proton symport 3-Hydroxy N-Desethylamiodarone Glucuronide (3-Hydroxy_MDEA_Glc) (M15), periplasmatic (3OH_MDEA_GLCt2pp)
   3-Hydroxy N-Desethylamiodarone Glucuronide (3-Hydroxy_MDEA_Glc) (M15) [periplasm] + proton [periplasm] → 3-Hydroxy N-Desethylamiodarone Glucuronide (3-Hydroxy_MDEA_Glc) (M15) [cytosol] + proton [cytosol]

64. beta-glucuronidase reaction product export 3-Hydroxy N-Desethylamiodarone (3-Hydroxy_MDEA) (M8), periplasmatic (3OH_MDEAtepp)
   3-Hydroxy N-Desethylamiodarone (3-Hydroxy_MDEA) (M8) [cytosol] → 3-Hydroxy N-Desethylamiodarone (3-Hydroxy_MDEA) (M8) [periplasm]

65. 3-Hydroxy N-Desethylamiodarone (3-Hydroxy_MDEA) (M8) diffusion extracellular to periplasm (3OH_MDEAtex)
   3-Hydroxy N-Desethylamiodarone (3-Hydroxy_MDEA) (M8) [extracellular space] ⇌ 3-Hydroxy N-Desethylamiodarone (3-Hydroxy_MDEA) (M8) [periplasm]

66. 3-Hydroxymorphinan O-Glucuronide diffusion extracellular to periplasm (3OH_MXN_GLCtex)
   3-Hydroxymorphinan O-Glucuronide [extracellular space] ⇌ 3-Hydroxymorphinan O-Glucuronide [periplasm]

67. Glucuronate transport in via proton symport 3-Hydroxymorphinan O-Glucuronide, periplasmatic (3OH_MXN_GLCt2pp)
   3-Hydroxymorphinan O-Glucuronide [periplasm] + proton [periplasm] → 3-Hydroxymorphinan O-Glucuronide [cytosol] + proton [cytosol]

68. beta-glucuronidase reaction product export 3-Hydroxymorphinan, periplasmatic (3OH_MXNtepp)
   3-Hydroxymorphinan [cytosol] → 3-Hydroxymorphinan [periplasm]

69. 3-Hydroxymorphinan diffusion extracellular to periplasm (3OH_MXNtex)
   3-Hydroxymorphinan [extracellular space] ⇌ 3-Hydroxymorphinan [periplasm]

70. 4-Aminobutanoate diffusion extracellular to periplasm (4ABUTtex)
   4-Aminobutanoate [extracellular space] ⇌ 4-Aminobutanoate [periplasm]

71. 4-aminobutyrate reversible transport in via proton symport, irreversible, periplasmatic (ABUTt2pp)
   4-Aminobutanoate [periplasm] + proton [periplasm] → 4-Aminobutanoate [cytosol] + proton [cytosol]

72. 4-aminobutyrate/glutamate antiport, periplasmatic (GLUABUTt7pp)
   4-Aminobutanoate [cytosol] + L-glutamate [periplasm] ⇌ 4-Aminobutanoate [periplasm] + L-glutamate [cytosol]

73. 4-Aminobenzoate diffusion extracellular to periplasm (4ABZtex)
   4-Aminobenzoate [extracellular space] ⇌ 4-Aminobenzoate [periplasm]

74. 4-aminobenzoic acid transport via proton symport, periplasmatic (4ABZt2pp)
   4-Aminobenzoate [periplasm] + proton [periplasm] → 4-Aminobenzoate [cytosol] + proton [cytosol]

75. 4-Dehydroxytempol 1-O-Glucuronide diffusion extracellular to periplasm (4DH_TPNO_1GLCtex)
   4-Dehydroxytempol 1-O-Glucuronide [extracellular space] ⇌ 4-Dehydroxytempol 1-O-Glucuronide [periplasm]

76. Glucuronate transport in via proton symport 4-Dehydroxytempol 1-O-Glucuronide, periplasmatic (4DH_TPNO_1GLCt2pp)
   4-Dehydroxytempol 1-O-Glucuronide [periplasm] + proton [periplasm] → 4-Dehydroxytempol 1-O-Glucuronide [cytosol] + proton [cytosol]

77. beta-glucuronidase reaction product export 4-Dehydroxytempol, periplasmatic (4DH_TPNOtepp)
   4-Dehydroxytempol [cytosol] → 4-Dehydroxytempol [periplasm]

78. 4-Dehydroxytempol diffusion extracellular to periplasm (4DH_TPNOtex)
   4-Dehydroxytempol [extracellular space] ⇌ 4-Dehydroxytempol [periplasm]

79. 4-OH-midazolam-glucuronide diffusion extracellular to periplasm (4HMDGLUCtex)
   4-OH-midazolam-glucuronide [extracellular space] ⇌ 4-OH-midazolam-glucuronide [periplasm]

80. Glucuronate transport in via proton symport 4-OH-midazolam-glucuronide, periplasmatic (4HMDGLUCt2pp)
   4-OH-midazolam-glucuronide [periplasm] + proton [periplasm] → 4-OH-midazolam-glucuronide [cytosol] + proton [cytosol]

81. (4-hydroxyphenyl)acetaldehyde diffusion extracellular to periplasm (4HOXPACDtex)
   (4-hydroxyphenyl)acetaldehyde [extracellular space] ⇌ (4-hydroxyphenyl)acetaldehyde [periplasm]

82. (4-hydroxyphenyl)acetaldehyde transport in via proton symport reversible, periplasmatic (4HOXPACDt2rpp)
   (4-hydroxyphenyl)acetaldehyde [periplasm] + proton [periplasm] ⇌ (4-hydroxyphenyl)acetaldehyde [cytosol] + proton [cytosol]

83. beta-glucuronidase reaction product export 4-OH-midazolam, periplasmatic (4OHMDZtepp)
   4-OH-midazolam [cytosol] → 4-OH-midazolam [periplasm]

84. 4-OH-midazolam diffusion extracellular to periplasm (4OHMDZtex)
   4-OH-midazolam [extracellular space] ⇌ 4-OH-midazolam [periplasm]

85. 4-Hydroxydiclofenac Glucuronide diffusion extracellular to periplasm (4OH_DCF_GLCtex)
   4-Hydroxydiclofenac Glucuronide [extracellular space] ⇌ 4-Hydroxydiclofenac Glucuronide [periplasm]

86. Glucuronate transport in via proton symport 4-Hydroxydiclofenac Glucuronide, periplasmatic (4OH_DCF_GLCt2pp)
   4-Hydroxydiclofenac Glucuronide [periplasm] + proton [periplasm] → 4-Hydroxydiclofenac Glucuronide [cytosol] + proton [cytosol]

87. beta-glucuronidase reaction product export 4-Hydroxydiclofenac, periplasmatic (4OH_DCFtepp)
   4-Hydroxydiclofenac [cytosol] → 4-Hydroxydiclofenac [periplasm]

88. 4-Hydroxydiclofenac diffusion extracellular to periplasm (4OH_DCFtex)
   4-Hydroxydiclofenac [extracellular space] ⇌ 4-Hydroxydiclofenac [periplasm]

89. 4-Hydroxybenzyl Ketoprofen Glucuronide diffusion extracellular to periplasm (4OH_KP_GLCtex)
   4-Hydroxybenzyl Ketoprofen Glucuronide [extracellular space] ⇌ 4-Hydroxybenzyl Ketoprofen Glucuronide [periplasm]

90. Glucuronate transport in via proton symport 4-Hydroxybenzyl Ketoprofen Glucuronide, periplasmatic (4OH_KP_GLCt2pp)
   4-Hydroxybenzyl Ketoprofen Glucuronide [periplasm] + proton [periplasm] → 4-Hydroxybenzyl Ketoprofen Glucuronide [cytosol] + proton [cytosol]

91. beta-glucuronidase reaction product export 4-Hydroxybenzyl Ketoprofen, periplasmatic (4OH_KPtepp)
   4-Hydroxybenzyl Ketoprofen [cytosol] → 4-Hydroxybenzyl Ketoprofen [periplasm]

92. 4-Hydroxybenzyl Ketoprofen diffusion extracellular to periplasm (4OH_KPtex)
   4-Hydroxybenzyl Ketoprofen [extracellular space] ⇌ 4-Hydroxybenzyl Ketoprofen [periplasm]

93. 4-Hydroxy Levamisole Glucuronide diffusion extracellular to periplasm (4OH_LEVOLE_GLCtex)
   4-Hydroxy Levamisole Glucuronide [extracellular space] ⇌ 4-Hydroxy Levamisole Glucuronide [periplasm]

94. Glucuronate transport in via proton symport 4-Hydroxy Levamisole Glucuronide, periplasmatic (4OH_LEVOLE_GLCt2pp)
   4-Hydroxy Levamisole Glucuronide [periplasm] + proton [periplasm] → 4-Hydroxy Levamisole Glucuronide [cytosol] + proton [cytosol]

95. beta-glucuronidase reaction product export 4-Hydroxy Levamisole (M1), periplasmatic (4OH_LEVOLEtepp)
   4-Hydroxy Levamisole (M1) [cytosol] → 4-Hydroxy Levamisole (M1) [periplasm]

96. 4-Hydroxy Levamisole (M1) diffusion extracellular to periplasm (4OH_LEVOLEtex)
   4-Hydroxy Levamisole (M1) [extracellular space] ⇌ 4-Hydroxy Levamisole (M1) [periplasm]

97. 4-Hydroxymethamphetamine Glucuronide diffusion extracellular to periplasm (4OH_METH_GLCtex)
   4-Hydroxymethamphetamine Glucuronide [extracellular space] ⇌ 4-Hydroxymethamphetamine Glucuronide [periplasm]

98. Glucuronate transport in via proton symport 4-Hydroxymethamphetamine Glucuronide, periplasmatic (4OH_METH_GLCt2pp)
   4-Hydroxymethamphetamine Glucuronide [periplasm] + proton [periplasm] → 4-Hydroxymethamphetamine Glucuronide [cytosol] + proton [cytosol]

99. beta-glucuronidase reaction product export 4-Hydroxymethamphetamine, periplasmatic (4OH_METHtepp)
   4-Hydroxymethamphetamine [cytosol] → 4-Hydroxymethamphetamine [periplasm]

100. 4-Hydroxymethamphetamine diffusion extracellular to periplasm (4OH_METHtex)
   4-Hydroxymethamphetamine [extracellular space] ⇌ 4-Hydroxymethamphetamine [periplasm]

101. 4-Hydroxypropranolol Glucuronide diffusion extracellular to periplasm (4OH_PROPL_GLCtex)
   4-Hydroxypropranolol Glucuronide [extracellular space] ⇌ 4-Hydroxypropranolol Glucuronide [periplasm]

102. Glucuronate transport in via proton symport 4-Hydroxypropranolol Glucuronide, periplasmatic (4OH_PROPL_GLCt2pp)
   4-Hydroxypropranolol Glucuronide [periplasm] + proton [periplasm] → 4-Hydroxypropranolol Glucuronide [cytosol] + proton [cytosol]

103. beta-glucuronidase reaction product export 4-Hydroxypropanolol, periplasmatic (4OH_PROPLtepp)
   4-Hydroxypropanolol [cytosol] → 4-Hydroxypropanolol [periplasm]

104. 4-Hydroxypropanolol diffusion extracellular to periplasm (4OH_PROPLtex)
   4-Hydroxypropanolol [extracellular space] ⇌ 4-Hydroxypropanolol [periplasm]

105. 4-Hydroxy Triazolam Glucuronide diffusion extracellular to periplasm (4OH_TRZ_GLCtex)
   4-Hydroxy Triazolam Glucuronide [extracellular space] ⇌ 4-Hydroxy Triazolam Glucuronide [periplasm]

106. Glucuronate transport in via proton symport 4-Hydroxy Triazolam Glucuronide, periplasmatic (4OH_TRZ_GLCt2pp)
   4-Hydroxy Triazolam Glucuronide [periplasm] + proton [periplasm] → 4-Hydroxy Triazolam Glucuronide [cytosol] + proton [cytosol]

107. beta-glucuronidase reaction product export 4-Hydroxytriazolam, periplasmatic (4OH_TRZtepp)
   4-Hydroxytriazolam [cytosol] → 4-Hydroxytriazolam [periplasm]

108. 4-Hydroxytriazolam diffusion extracellular to periplasm (4OH_TRZtex)
   4-Hydroxytriazolam [extracellular space] ⇌ 4-Hydroxytriazolam [periplasm]

109. 4-Hydroxyvoriconazole Glucuronide diffusion extracellular to periplasm (4OH_VCZ_GLCtex)
   4-Hydroxyvoriconazole Glucuronide [extracellular space] ⇌ 4-Hydroxyvoriconazole Glucuronide [periplasm]

110. Glucuronate transport in via proton symport 4-Hydroxyvoriconazole Glucuronide, periplasmatic (4OH_VCZ_GLCt2pp)
   4-Hydroxyvoriconazole Glucuronide [periplasm] + proton [periplasm] → 4-Hydroxyvoriconazole Glucuronide [cytosol] + proton [cytosol]

111. beta-glucuronidase reaction product export 4-Hydroxyvoriconazole, periplasmatic (4OH_VCZtepp)
   4-Hydroxyvoriconazole [cytosol] → 4-Hydroxyvoriconazole [periplasm]

112. 4-Hydroxyvoriconazole diffusion extracellular to periplasm (4OH_VCZtex)
   4-Hydroxyvoriconazole [extracellular space] ⇌ 4-Hydroxyvoriconazole [periplasm]

113. 5-aminosalicylic acid (Mesalamine) diffusion extracellular to periplasm (5ASAtex)
   5-Aminosalicylic Acid (Mesalamine) [extracellular space] ⇌ 5-Aminosalicylic Acid (Mesalamine) [periplasm]

114. 5-aminosalicylic acid permease, periplasmatic (5ASAppp)
   5-Aminosalicylic Acid (Mesalamine) [periplasm] ⇌ 5-Aminosalicylic Acid (Mesalamine) [cytosol]

115. 5-Fluorouracil diffusion extracellular to periplasm (5FURAtex)
   5-Fluorouracil [extracellular space] ⇌ 5-Fluorouracil [periplasm]

116. 5-Fluorouracil transport via Faciliated Diffusion, periplasmatic (5FURAtpp)
   5-Fluorouracil [periplasm] ⇌ 5-Fluorouracil [cytosol]

117. 5-Methyltetrahydrofolate diffusion extracellular to periplasm (5MTHFtex)
   5-Methyltetrahydrofolate [extracellular space] ⇌ 5-Methyltetrahydrofolate [periplasm]

118. 5-hydroxy-fluvastatin-glucuronide diffusion extracellular to periplasm (5OHFVSGLUtex)
   5-hydroxy-fluvastatin-glucuronide [extracellular space] ⇌ 5-hydroxy-fluvastatin-glucuronide [periplasm]

119. Glucuronate transport in via proton symport 5-hydroxy-fluvastatin-glucuronide, periplasmatic (5OHFVSGLUt2pp)
   5-hydroxy-fluvastatin-glucuronide [periplasm] + proton [periplasm] → 5-hydroxy-fluvastatin-glucuronide [cytosol] + proton [cytosol]

120. beta-glucuronidase reaction product export 5-hydroxy-fluvastatin, periplasmatic (5OHFVStepp)
   5-hydroxy-fluvastatin [cytosol] → 5-hydroxy-fluvastatin [periplasm]

121. 5-hydroxy-fluvastatin diffusion extracellular to periplasm (5OHFVStex)
   5-hydroxy-fluvastatin [extracellular space] ⇌ 5-hydroxy-fluvastatin [periplasm]

122. 5-Hydroxy-Sulfapyridine-O-Glucuronide diffusion extracellular to periplasm (5OH_SULFP_GLCtex)
   5-Hydroxy-Sulfapyridine-O-Glucuronide [extracellular space] ⇌ 5-Hydroxy-Sulfapyridine-O-Glucuronide [periplasm]

123. Glucuronate transport in via proton symport 5-Hydroxy-Sulfapyridine-O-Glucuronide, periplasmatic (5OH_SULFP_GLCt2pp)
   5-Hydroxy-Sulfapyridine-O-Glucuronide [periplasm] + proton [periplasm] → 5-Hydroxy-Sulfapyridine-O-Glucuronide [cytosol] + proton [cytosol]

124. beta-glucuronidase reaction product export 5-Hydroxy-Sulfapyridine, periplasmatic (5OH_SULFPtepp)
   5-Hydroxy-Sulfapyridine [cytosol] → 5-Hydroxy-Sulfapyridine [periplasm]

125. 5-Hydroxy-Sulfapyridine diffusion extracellular to periplasm (5OH_SULFPtex)
   5-Hydroxy-Sulfapyridine [extracellular space] ⇌ 5-Hydroxy-Sulfapyridine [periplasm]

126. 6-beta-OH-gliclazide-glucuronide diffusion extracellular to periplasm (6BHGLZGLCtex)
   6-beta-OH-gliclazide-glucuronide [extracellular space] ⇌ 6-beta-OH-gliclazide-glucuronide [periplasm]

127. Glucuronate transport in via proton symport 6-beta-OH-gliclazide-glucuronide, periplasmatic (6BHGLZGLCt2pp)
   6-beta-OH-gliclazide-glucuronide [periplasm] + proton [periplasm] → 6-beta-OH-gliclazide-glucuronide [cytosol] + proton [cytosol]

128. beta-glucuronidase reaction product export 6-beta-OH-gliclazide, periplasmatic (6BHGLZtepp)
   6-beta-OH-gliclazide [cytosol] → 6-beta-OH-gliclazide [periplasm]

129. 6-beta-OH-gliclazide diffusion extracellular to periplasm (6BHGLZtex)
   6-beta-OH-gliclazide [extracellular space] ⇌ 6-beta-OH-gliclazide [periplasm]

130. 6-hydroxy-fluvastatin-glucuronide diffusion extracellular to periplasm (6OHFVSGLUtex)
   6-hydroxy-fluvastatin-glucuronide [extracellular space] ⇌ 6-hydroxy-fluvastatin-glucuronide [periplasm]

131. Glucuronate transport in via proton symport 6-hydroxy-fluvastatin-glucuronide, periplasmatic (6OHFVSGLUt2pp)
   6-hydroxy-fluvastatin-glucuronide [periplasm] + proton [periplasm] → 6-hydroxy-fluvastatin-glucuronide [cytosol] + proton [cytosol]

132. beta-glucuronidase reaction product export 6-hydroxy-fluvastatin, periplasmatic (6OHFVStepp)
   6-hydroxy-fluvastatin [cytosol] → 6-hydroxy-fluvastatin [periplasm]

133. 6-hydroxy-fluvastatin diffusion extracellular to periplasm (6OHFVStex)
   6-hydroxy-fluvastatin [extracellular space] ⇌ 6-hydroxy-fluvastatin [periplasm]

134. 7-Aminoclonazepam diffusion extracellular to periplasm (7A_CZPtex)
   7-Aminoclonazepam [extracellular space] ⇌ 7-Aminoclonazepam [periplasm]

135. 7-beta-OH-gliclazide-glucuronide diffusion extracellular to periplasm (7BHGLZGLCtex)
   7-beta-OH-gliclazide-glucuronide [extracellular space] ⇌ 7-beta-OH-gliclazide-glucuronide [periplasm]

136. Glucuronate transport in via proton symport (in),7-beta-OH-gliclazide-glucuronide, periplasmatic (7BHGLZGLCt2pp)
   7-beta-OH-gliclazide-glucuronide [periplasm] + proton [periplasm] → 7-beta-OH-gliclazide-glucuronide [cytosol] + proton [cytosol]

137. beta-glucuronidase reaction product export,7-beta-OH-gliclazide, periplasmatic (7BHGLZtepp)
   7-beta-OH-gliclazide [cytosol] → 7-beta-OH-gliclazide [periplasm]

138. 7-beta-OH-gliclazide diffusion extracellular to periplasm (7BHGLZtex)
   7-beta-OH-gliclazide [extracellular space] ⇌ 7-beta-OH-gliclazide [periplasm]

139. 7-Dehydrochenodeoxycholate diffusion extracellular to periplasm (7DHCDCHOLtex)
   7-Dehydrochenodeoxycholate [extracellular space] ⇌ 7-Dehydrochenodeoxycholate [periplasm]

140. 3alpha,12alpha-Dihydroxy-7-oxo-5beta-cholanate diffusion extracellular to periplasm (7OCHOLATEtex)
   3alpha,12alpha-Dihydroxy-7-oxo-5beta-cholanate [extracellular space] ⇌ 3alpha,12alpha-Dihydroxy-7-oxo-5beta-cholanate [periplasm]

141. Bile acid transport, 7-Dehydrocholate, periplasmatic (BIACt4pp)
   3alpha,12alpha-Dihydroxy-7-oxo-5beta-cholanate [periplasm] + proton [periplasm] ⇌ 3alpha,12alpha-Dihydroxy-7-oxo-5beta-cholanate [cytosol] + proton [cytosol]

142. 7-hydroxy-Efavirenz Glucuronide diffusion extracellular to periplasm (7OH_EFV_GLCtex)
   7-hydroxy-Efavirenz Glucuronide [extracellular space] ⇌ 7-hydroxy-Efavirenz Glucuronide [periplasm]

143. Glucuronate transport in via proton symport 7-hydroxy-Efavirenz Glucuronide, periplasmatic (7OH_EFV_GLCt2pp)
   7-hydroxy-Efavirenz Glucuronide [periplasm] + proton [periplasm] → 7-hydroxy-Efavirenz Glucuronide [cytosol] + proton [cytosol]

144. beta-glucuronidase reaction product export 7-hydroxy-Efavirenz, periplasmatic (7OH_EFVtepp)
   7-hydroxy-Efavirenz [cytosol] → 7-hydroxy-Efavirenz [periplasm]

145. 7-hydroxy-Efavirenz diffusion extracellular to periplasm (7OH_EFVtex)
   7-hydroxy-Efavirenz [extracellular space] ⇌ 7-hydroxy-Efavirenz [periplasm]

146. 8,14-Dihydroxyefavirenz Glucuronide diffusion extracellular to periplasm (814DIOH_EFV_GLCtex)
   8,14-Dihydroxyefavirenz Glucuronide [extracellular space] ⇌ 8,14-Dihydroxyefavirenz Glucuronide [periplasm]

147. Glucuronate transport in via proton symport 8 14-Dihydroxyefavirenz Glucuronide, periplasmatic (814DIOH_EFV_GLCt2pp)
   8,14-Dihydroxyefavirenz Glucuronide [periplasm] + proton [periplasm] → 8,14-Dihydroxyefavirenz Glucuronide [cytosol] + proton [cytosol]

148. beta-glucuronidase reaction product export 8 14-Dihydroxyefavirenz, periplasmatic (814DIOH_EFVtepp)
   8,14-Dihydroxyefavirenz [cytosol] → 8,14-Dihydroxyefavirenz [periplasm]

149. 8,14-Dihydroxyefavirenz diffusion extracellular to periplasm (814DIOH_EFVtex)
   8,14-Dihydroxyefavirenz [extracellular space] ⇌ 8,14-Dihydroxyefavirenz [periplasm]

150. 8-hydroxy-Efavirenz Glucuronide diffusion extracellular to periplasm (8OH_EFV_GLCtex)
   8-hydroxy-Efavirenz Glucuronide [extracellular space] ⇌ 8-hydroxy-Efavirenz Glucuronide [periplasm]

151. Glucuronate transport in via proton symport 8-hydroxy-Efavirenz Glucuronide, periplasmatic (8OH_EFV_GLCt2pp)
   8-hydroxy-Efavirenz Glucuronide [periplasm] + proton [periplasm] → 8-hydroxy-Efavirenz Glucuronide [cytosol] + proton [cytosol]

152. beta-glucuronidase reaction product export 8-hydroxy-Efavirenz, periplasmatic (8OH_EFVtepp)
   8-hydroxy-Efavirenz [cytosol] → 8-hydroxy-Efavirenz [periplasm]

153. 8-hydroxy-Efavirenz diffusion extracellular to periplasm (8OH_EFVtex)
   8-hydroxy-Efavirenz [extracellular space] ⇌ 8-hydroxy-Efavirenz [periplasm]

154. N-Acetyl-5-Aminosalicylic Acid permease, periplasmatic (AC5ASAppp)
   N-Acetyl-5-Aminosalicylic Acid [cytosol] ⇌ N-Acetyl-5-Aminosalicylic Acid [periplasm]

155. N-Acetyl-5-Aminosalicylic Acid diffusion extracellular to periplasm (AC5ASAtex)
   N-Acetyl-5-Aminosalicylic Acid [extracellular space] ⇌ N-Acetyl-5-Aminosalicylic Acid [periplasm]

156. acetoacetate diffusion extracellular to periplasm (ACACtex)
   Acetoacetate [extracellular space] ⇌ Acetoacetate [periplasm]

157. Acetoacetate Transport via Proton Symport, periplasmatic (ACACt2pp)
   Acetoacetate [periplasm] + proton [periplasm] ⇌ Acetoacetate [cytosol] + proton [cytosol]

158. acetaldehyde diffusion extracellular to periplasm (ACALDtex)
   Acetaldehyde [extracellular space] ⇌ Acetaldehyde [periplasm]

159. Acetaldehyde Reversible Transport, periplasmatic (ACALDtpp)
   Acetaldehyde [periplasm] ⇌ Acetaldehyde [cytosol]

160. N-acetyl-D-glucosamine diffusion extracellular to periplasm (ACGAMtex)
   N-acetyl-D-glucosamine [extracellular space] ⇌ N-acetyl-D-glucosamine [periplasm]

161. N-Acetyl-D-glucosamine transport via PEP:Pyr PTS, periplasmatic (ACGAptspp)
   N-acetyl-D-glucosamine [periplasm] + Phosphoenolpyruvate [cytosol] → N-acetyl-D-glucosamine 6-phosphate(2-) [cytosol] + Pyruvate [cytosol]

162. N-Acetylisoniazid permease, periplasmatic (ACISNZDppp)
   N-Acetylisoniazid [cytosol] ⇌ N-Acetylisoniazid [periplasm]

163. N-Acetylisoniazid diffusion extracellular to periplasm (ACISNZDtex)
   N-Acetylisoniazid [extracellular space] ⇌ N-Acetylisoniazid [periplasm]

164. Acetaminophen glucuronide diffusion extracellular to periplasm (ACMPGLUtex)
   Acetaminophen glucuronide [extracellular space] ⇌ Acetaminophen glucuronide [periplasm]

165. Glucuronate transport in via proton symport Acetaminophen glucuronide, periplasmatic (ACMPGLUt2pp)
   Acetaminophen glucuronide [periplasm] + proton [periplasm] → Acetaminophen glucuronide [cytosol] + proton [cytosol]

166. Acetaminophen Glucuronide diffusion extracellular to periplasm (ACMP_GLCtex)
   Acetaminophen Glucuronide [extracellular space] ⇌ Acetaminophen Glucuronide [periplasm]

167. Glucuronate transport in via proton symport Acetaminophen Glucuronide, periplasmatic (ACMP_GLCt2pp)
   Acetaminophen Glucuronide [periplasm] + proton [periplasm] → Acetaminophen Glucuronide [cytosol] + proton [cytosol]

168. beta-glucuronidase reaction product export Acetaminophen, periplasmatic (ACMPtepp)
   acetaminophen/ paracetamol [cytosol] → acetaminophen/ paracetamol [periplasm]

169. acetaminophen/ paracetamol diffusion extracellular to periplasm (ACMPtex)
   acetaminophen/ paracetamol [extracellular space] ⇌ acetaminophen/ paracetamol [periplasm]

170. Acetyl 4-Aminobenzoylglycine Glucuronide diffusion extracellular to periplasm (AC_AMN_B_GLY_GLCtex)
   Acetyl 4-Aminobenzoylglycine Glucuronide [extracellular space] ⇌ Acetyl 4-Aminobenzoylglycine Glucuronide [periplasm]

171. Glucuronate transport in via proton symport Acetyl 4-Aminobenzoylglycine Glucuronide, periplasmatic (AC_AMN_B_GLY_GLCt2pp)
   Acetyl 4-Aminobenzoylglycine Glucuronide [periplasm] + proton [periplasm] → Acetyl 4-Aminobenzoylglycine Glucuronide [cytosol] + proton [cytosol]

172. beta-glucuronidase reaction product export Acetyl 4-Aminobenzoylglycine, periplasmatic (AC_AMN_B_GLYtepp)
   Acetyl 4-Aminobenzoylglycine [cytosol] → Acetyl 4-Aminobenzoylglycine [periplasm]

173. Acetyl 4-Aminobenzoylglycine diffusion extracellular to periplasm (AC_AMN_B_GLYtex)
   Acetyl 4-Aminobenzoylglycine [extracellular space] ⇌ Acetyl 4-Aminobenzoylglycine [periplasm]

174. acetate diffusion extracellular to periplasm (ACtex)
   Acetate [extracellular space] ⇌ Acetate [periplasm]

175. acetate transporter, periplasmatic (ACtrpp)
   Acetate [periplasm] ⇌ Acetate [cytosol]

176. Adenosine diffusion extracellular to periplasm (ADNtex)
   Adenosine [extracellular space] ⇌ Adenosine [periplasm]

177. Adenosine Transport Cnt3, periplasmatic (ADNCNT3tcpp)
   Adenosine [periplasm] + proton [periplasm] ⇌ Adenosine [cytosol] + proton [cytosol]

178. Adenosylcobalamin diffusion extracellular to periplasm (ADOCBLtex)
   Adenosylcobalamin [extracellular space] ⇌ Adenosylcobalamin [periplasm]